iCN718 strain model 470.1866: Purine metabolism
Organism: Acinetobacter baumannii strain 470.1866
41 reactions and 27 genes.

1. 5'-nucleotidase (AMP), EC 3.1.3.5
   AMP C10H12N5O7P + H2O → Adenosine + Phosphate  (cytosol)
   Genes: ABAYE1047 or ABAYE1886

2. Adenosine deaminase, EC 3.5.4.4
   Adenosine + H2O + H+ → Inosine + Ammonium  (cytosol)
   Genes: ABAYE2601 or ABAYE3101

3. 5'-nucleotidase (dAMP), EC 3.1.3.5, 3.1.3.89
   DAMP C10H12N5O6P + H2O ⇌ Deoxyadenosine + Phosphate  (cytosol)
   Genes: ABAYE1047 or ABAYE1886

4. Deoxyadenosine deaminase, EC 3.5.4.4
   Deoxyadenosine + H2O + H+ ⇌ Deoxyinosine + Ammonium  (cytosol)
   Genes: ABAYE2601 or ABAYE3101

5. Nucleoside diphosphate kinase  ATPIDP, EC 2.7.4.6
   ATP C10H12N5O13P3 + IDP C10H11N4O11P2 ⇌ ADP C10H12N5O10P2 + ITP C10H11N4O14P3  (cytosol)
   Genes: ABAYE3267

6. Nucleoside triphosphate pyrophosphorylase (itp), EC 3.6.1.-, 3.6.1.8, 3.6.1.9
   H2O + ITP C10H11N4O14P3 → H+ + IMP + Diphosphate  (cytosol)
   Genes: ABAYE3179

7. 5'-nucleotidase (IMP), EC 3.1.3.5, 3.1.3.99
   H2O + IMP → Inosine + Phosphate  (cytosol)
   Genes: ABAYE1047 or ABAYE1886

8. Nucleoside-diphosphate kinase (ATP dIDP), EC 2.7.4.6
   ATP C10H12N5O13P3 + DIDP; 2'-deoxyinosine-5'-diphosphate(3-) ⇌ ADP C10H12N5O10P2 + DITP(4-)  (cytosol)
   Genes: ABAYE3267

9. Nucleoside triphosphate pyrophosphorylase (ditp), EC 3.6.1.-, 3.6.1.66
   DITP(4-) + H2O → DIMP C10H12N4O7P + H+ + Diphosphate  (cytosol)
   Genes: ABAYE3179

10. GTP diphosphokinase, EC 2.7.6.5
   ATP C10H12N5O13P3 + GTP C10H12N5O14P3 → AMP C10H12N5O7P + Guanosine 3'-diphosphate 5'-triphosphate + H+  (cytosol)
   Genes: ABAYE3181

11. Guanosine-3',5'-bis(diphosphate) 3'-diphosphatase, EC 3.1.7.2
   H2O + Guanosine 3',5'-bis(diphosphate) ⇌ GDP C10H12N5O11P2 + Diphosphate  (cytosol)
   Genes: ABAYE0310

12. Adenylate kinase, EC 2.7.4.3
   AMP C10H12N5O7P + ATP C10H12N5O13P3 ⇌ 2 ADP C10H12N5O10P2  (cytosol)
   Genes: ABAYE2767

13. Ribonucleoside-diphosphate reductase (ADP), EC 1.17.4.1
   ADP C10H12N5O10P2 + Reduced thioredoxin → DADP C10H12N5O9P2 + H2O + Oxidized thioredoxin  (cytosol)
   Genes: ABAYE3065 and ABAYE3067

14. Nucleoside-diphosphate kinase (ATP:dADP), EC 2.7.4.6
   ATP C10H12N5O13P3 + DADP C10H12N5O9P2 ⇌ ADP C10H12N5O10P2 + DATP C10H12N5O12P3  (cytosol)
   Genes: ABAYE3267

15. Guanylate kinase  GMPdATP, EC 2.7.4.8
   DATP C10H12N5O12P3 + GMP C10H12N5O8P ⇌ DADP C10H12N5O9P2 + GDP C10H12N5O11P2  (cytosol)
   Genes: ABAYE0312

16. Deoxyadenylate kinase, EC 2.7.4.11, 2.7.4.13, 2.7.4.3
   ATP C10H12N5O13P3 + DAMP C10H12N5O6P ⇌ ADP C10H12N5O10P2 + DADP C10H12N5O9P2  (cytosol)
   Genes: ABAYE2767

17. Nucleoside-diphosphate kinase (ATP:GDP), EC 2.7.4.6
   ATP C10H12N5O13P3 + GDP C10H12N5O11P2 ⇌ ADP C10H12N5O10P2 + GTP C10H12N5O14P3  (cytosol)
   Genes: ABAYE3267

18. Ribonucleoside-diphosphate reductase (GDP), EC 1.17.4.1
   GDP C10H12N5O11P2 + Reduced thioredoxin → DGDP C10H12N5O10P2 + H2O + Oxidized thioredoxin  (cytosol)
   Genes: ABAYE3065 and ABAYE3067

19. Deoxyguanylate kinase (dGMP:ATP), EC 2.7.4.12, 2.7.4.13, 2.7.4.8
   ATP C10H12N5O13P3 + DGMP C10H12N5O7P ⇌ ADP C10H12N5O10P2 + DGDP C10H12N5O10P2  (cytosol)
   Genes: ABAYE0312

20. Nucleoside-diphosphate kinase (ATP:dGDP), EC 2.7.4.6
   ATP C10H12N5O13P3 + DGDP C10H12N5O10P2 ⇌ ADP C10H12N5O10P2 + DGTP C10H12N5O13P3  (cytosol)
   Genes: ABAYE3267

21. Nucleoside triphosphate tripolyhydrolase, EC 3.1.5.1
   DGTP C10H12N5O13P3 + H2O → Deoxyguanosine + Inorganic triphosphate  (cytosol)
   Genes: ABAYE0911

22. 5'-nucleotidase (dGMP), EC 3.1.3.5, 3.1.3.89
   DGMP C10H12N5O7P + H2O ⇌ Deoxyguanosine + Phosphate  (cytosol)
   Genes: ABAYE1047 or ABAYE1886

23. Nucleoside triphosphate pyrophosphorylase (dgtp), EC 3.6.1.-, 3.6.1.19, 3.6.1.9
   DGTP C10H12N5O13P3 + H2O → DGMP C10H12N5O7P + H+ + Diphosphate  (cytosol)
   Genes: ABAYE3179

24. ADPribose diphosphatase, EC 3.6.1.13
   ADPribose C15H21N5O14P2 + H2O → AMP C10H12N5O7P + 2 H+ + Alpha-D-Ribose 5-phosphate  (cytosol)
   Genes: ABAYE3519

25. Phosphoribosylpyrophosphate synthetase, EC 2.7.6.1
   ATP C10H12N5O13P3 + Alpha-D-Ribose 5-phosphate ⇌ AMP C10H12N5O7P + H+ + 5-Phospho-alpha-D-ribose 1-diphosphate  (cytosol)
   Genes: ABAYE1789 or ABAYE2981

26. Hypoxanthine phosphoribosyltransferase (Hypoxanthine), EC 2.4.2.8
   Hypoxanthine + 5-Phospho-alpha-D-ribose 1-diphosphate → IMP + Diphosphate  (cytosol)
   Genes: ABAYE3887

27. Xanthine phosphoribosyltransferase, EC 2.4.2.22, 2.4.2.8
   5-Phospho-alpha-D-ribose 1-diphosphate + Xanthine → Diphosphate + Xanthosine 5'-phosphate  (cytosol)
   Genes: ABAYE3887

28. 5'-nucleotidase (XMP), EC 3.1.3.5
   H2O + Xanthosine 5'-phosphate → Phosphate + Xanthosine  (cytosol)
   Genes: ABAYE1047 or ABAYE1886

29. Adenine phosphoribosyltransferase, EC 2.4.2.7, 2.4.2.8
   Adenine + 5-Phospho-alpha-D-ribose 1-diphosphate ⇌ AMP C10H12N5O7P + Diphosphate  (cytosol)
   Genes: ABAYE3887

30. Ap4A hydrolase, EC 3.6.1.41
   P1,P4-Bis(5'-adenosyl) tetraphosphate + H2O → 2 ADP C10H12N5O10P2 + 2 H+  (cytosol)
   Genes: ABAYE0491

31. Hypoxanthine dehydrogenase, EC 1.17.1.4
   H2O + Hypoxanthine + NAD+ ⇌ H+ + NADH + Xanthine  (cytosol)
   Genes: ABAYE1114 and ABAYE1115

32. Xanthine dehydrogenase, EC 1.17.1.4
   H2O + NAD+ + Xanthine ⇌ H+ + NADH + Urate C5H4N4O3  (cytosol)
   Genes: ABAYE1114 and ABAYE1115

33. Guanine deaminase, EC 3.5.4.3
   Guanine + H2O + H+ ⇌ Ammonium + Xanthine  (cytosol)
   Genes: ABAYE2396 or ABAYE3885

34. Polyphosphate phosphohydrolase
   Guanosine 3,5-bis(diphosphate) + H+ + Phosphate → Guanosine 3'-diphosphate 5'-triphosphate + H2O  (cytosol)
   Genes: ABAYE3154

35. Nucleoside triphosphate pyrophosphorylase (gtp), EC 3.6.1.-, 3.6.1.8, 3.6.1.9
   GTP C10H12N5O14P3 + H2O → GMP C10H12N5O8P + H+ + Diphosphate  (cytosol)
   Genes: ABAYE3179

36. 5'-nucleotidase (GMP), EC 3.1.3.5
   GMP C10H12N5O8P + H2O → Guanosine + Phosphate  (cytosol)
   Genes: ABAYE1047 or ABAYE1886

37. Nucleoside triphosphate pyrophosphorylase (xtp), EC 3.6.1.-, 3.6.1.66
   H2O + XTP → H+ + Diphosphate + Xanthosine 5'-phosphate  (cytosol)
   Genes: ABAYE3179

38. Phosphoribosylaminoimidazole carboxylase, EC 4.1.1.21
   5-amino-1-(5-phospho-D-ribosyl)imidazole + CO2 ⇌ 5-amino-1-(5-phospho-D-ribosyl)imidazole-4-carboxylate + H+  (cytosol)
   Genes: ABAYE1027

39. ATPB
   ATP C10H12N5O13P3 → ADP C10H12N5O10P2 + Phosphate  (cytosol)
   Genes: ABAYE3296

40. ATAH_1
   Allantoate + H2O + H+ ⇌ (-)-Ureidoglycolate + Urea CH4N2O  (cytosol)
   Genes: ABAYE2292

41. Ureidoglycolate hydrolase, EC 3.5.1.116, 3.5.3.19
   H2O + 2 H+ + (-)-Ureidoglycolate → CO2 + Glyoxylate + 2 Ammonium  (cytosol)
   Genes: ABAYE0127

Genes: ABAYE1789, ABAYE2981, ABAYE2601, ABAYE3101, ABAYE1047, ABAYE1886, ABAYE0312, ABAYE3267, ABAYE3887, ABAYE0911, ABAYE3181, ABAYE0310, ABAYE2767, ABAYE3065, ABAYE3067, ABAYE3519, ABAYE0491, ABAYE1114, ABAYE1115, ABAYE0127, ABAYE2396, ABAYE3885, ABAYE3154, ABAYE3179, ABAYE1027, ABAYE3296, ABAYE2292